# Metabolic pathways - Neisseria zoodegmatis (part 4 of 6)
KEGG pathway nzo01100
Organism: Neisseria zoodegmatis (Prokaryotes > Bacteria > Betaproteobacteria > Neisseria)
Derived from the reference map by orthology, which does not show that the pathway is active here.

[Ubiquinone biosynthesis, prokaryotes, chorismate (+ polyprenyl-PP) => ubiquinol (module M00117, partly present)]
4. 2-Polyprenylphenol <=> 2-Polyprenyl-6-hydroxyphenol. 2-Polyprenylphenol + NADPH + H+ + Oxygen <=> 2-Polyprenyl-6-hydroxyphenol + NADP+ + H2O (R08768, EC 1.14.13.240). Catalysed by 2-polyprenylphenol 6-hydroxylase: ubiF (SAMEA4504057_1902).
5. 2-Polyprenyl-6-hydroxyphenol <=> 2-Polyprenyl-6-methoxyphenol. 2-Polyprenyl-6-hydroxyphenol + S-Adenosyl-L-methionine <=> 2-Polyprenyl-6-methoxyphenol + S-Adenosyl-L-homocysteine (R08769, EC 2.1.1.222). Catalysed by 2-polyprenyl-6-hydroxyphenyl methylase / 3-demethylubiquinone-9 3-methyltransferase: ubiG (SAMEA4504057_2127).
6. 2-Polyprenyl-6-methoxyphenol <=> 2-Methoxy-6-all-trans-polyprenyl-1,4-benzoquinol. Reaction R12658. No gene is listed for this step.
7. 2-Methoxy-6-all-trans-polyprenyl-1,4-benzoquinol <=> 5-Methoxy-2-methyl-3-(all-trans-polyprenyl)benzene-1,4-diol. S-Adenosyl-L-methionine + 2-Methoxy-6-all-trans-polyprenyl-1,4-benzoquinol <=> S-Adenosyl-L-homocysteine + 5-Methoxy-2-methyl-3-(all-trans-polyprenyl)benzene-1,4-diol (R09737, EC 2.1.1.201). Catalysed by demethylmenaquinone methyltransferase / 2-methoxy-6-polyprenyl-1,4-benzoquinol methylase: ubiE_2 (SAMEA4504057_1359).
8. 5-Methoxy-2-methyl-3-(all-trans-polyprenyl)benzene-1,4-diol <=> 3-Demethylubiquinol. Reaction R12067. No gene is listed for this step.
9. 3-Demethylubiquinol <=> Ubiquinol. S-Adenosyl-L-methionine + 3-Demethylubiquinol <=> S-Adenosyl-L-homocysteine + Ubiquinol (R12657, EC 2.1.1.64). Catalysed by 2-polyprenyl-6-hydroxyphenyl methylase / 3-demethylubiquinone-9 3-methyltransferase: ubiG.

[Methionine biosynthesis, aspartate => homoserine => methionine (module M00017, partly present)]
1. L-Aspartate <=> 4-Phospho-L-aspartate. Reaction R00480 (lysC), as in step 1 of module M00016.
2. 4-Phospho-L-aspartate <=> L-Aspartate 4-semialdehyde. Reaction R02291 (asd), as in step 2 of module M00016.
3. L-Aspartate 4-semialdehyde <=> L-Homoserine. Reaction R01773 (hom), as in step 3 of module M00018. Alternatively: Reaction R01775 (hom), as in step 3 of module M00018.
4. L-Homoserine <=> O-Succinyl-L-homoserine. Succinyl-CoA + L-Homoserine <=> CoA + O-Succinyl-L-homoserine (R01777, EC 2.3.1.46). Catalysed by homoserine O-acetyltransferase/O-succinyltransferase: metX (SAMEA4504057_1373).
5. O-Succinyl-L-homoserine <=> L-Cystathionine. Reaction R03260. No gene is listed for this step.
6. From the product of step 3: L-Homoserine <=> O-Phospho-L-homoserine. Reaction R01771 (thrB), as in step 4 of module M00018.
7. O-Phospho-L-homoserine <=> L-Cystathionine. Reaction R13363. No gene is listed for this step.
8. L-Cystathionine <=> L-Homocysteine. Reaction R01286. No gene is listed for this step.
9. L-Homocysteine <=> L-Methionine. 5-Methyltetrahydropteroyltri-L-glutamate + L-Homocysteine <=> Tetrahydropteroyltri-L-glutamate + L-Methionine (R04405, EC 2.1.1.14). Catalysed by 5-methyltetrahydropteroyltriglutamate--homocysteine methyltransferase: metE (SAMEA4504057_0504).

[Thiamine biosynthesis, prokaryotes, AIR (+ DXP/glycine) => TMP/TPP (module M00895, partly present)]
1. Sulfur-carrier protein <=> Adenylyl-[sulfur-carrier protein]. Reaction R07459. No gene is listed for this step.
2. Adenylyl-[sulfur-carrier protein] <=> Thiocarboxy-[sulfur-carrier protein]. Reaction R07461. No gene is listed for this step.
3. New starting compound: Glycine <=> Iminoglycine. Glycine + Oxygen <=> Iminoglycine + Hydrogen peroxide (R07463, EC 1.4.3.19). Catalysed by glycine oxidase: thiO_1 (SAMEA4504057_0040).
4. 1-Deoxy-D-xylulose 5-phosphate + Iminoglycine + Thiocarboxy-[sulfur-carrier protein] <=> 2-[(2R,5Z)-2-Carboxy-4-methylthiazol-5(2H)-ylidene]ethyl phosphate. 1-Deoxy-D-xylulose 5-phosphate + Iminoglycine + Thiocarboxy-[sulfur-carrier protein] <=> 2-[(2R,5Z)-2-Carboxy-4-methylthiazol-5(2H)-ylidene]ethyl phosphate + Sulfur-carrier protein + 2 H2O (R10247, EC 2.8.1.10). Catalysed by thiazole synthase: thiG (SAMEA4504057_0038).
5. 2-[(2R,5Z)-2-Carboxy-4-methylthiazol-5(2H)-ylidene]ethyl phosphate <=> 2-(2-Carboxy-4-methylthiazol-5-yl)ethyl phosphate. Reaction R09977. No gene is listed for this step.
6. New starting compound: Aminoimidazole ribotide <=> 4-Amino-2-methyl-5-(phosphooxymethyl)pyrimidine. Aminoimidazole ribotide + S-Adenosyl-L-methionine <=> 4-Amino-2-methyl-5-(phosphooxymethyl)pyrimidine + 5'-Deoxyadenosine + L-Methionine + Formate + CO (R03472, EC 4.1.99.17). Catalysed by phosphomethylpyrimidine synthase: thiC (SAMEA4504057_0041).
7. 4-Amino-2-methyl-5-(phosphooxymethyl)pyrimidine <=> 4-Amino-5-hydroxymethyl-2-methylpyrimidine diphosphate. ATP + 4-Amino-2-methyl-5-(phosphooxymethyl)pyrimidine <=> ADP + 4-Amino-5-hydroxymethyl-2-methylpyrimidine diphosphate (R04509, EC 2.7.4.7). Catalysed by hydroxymethylpyrimidine/phosphomethylpyrimidine kinase: thiD (SAMEA4504057_1731).
8. 4-Amino-5-hydroxymethyl-2-methylpyrimidine diphosphate + 2-(2-Carboxy-4-methylthiazol-5-yl)ethyl phosphate <=> Thiamin monophosphate. 4-Amino-5-hydroxymethyl-2-methylpyrimidine diphosphate + 2-(2-Carboxy-4-methylthiazol-5-yl)ethyl phosphate <=> Thiamin monophosphate + Diphosphate + CO2 (R10712, EC 2.5.1.3). Catalysed by thiamine-phosphate pyrophosphorylase: thiE (SAMEA4504057_2222).
9. Thiamin monophosphate <=> Thiamin diphosphate. ATP + Thiamin monophosphate <=> ADP + Thiamin diphosphate (R00617, EC 2.7.4.16). Catalysed by thiamine-monophosphate kinase: thiL (SAMEA4504057_0687).

[Pyridoxal phosphate biosynthesis, erythrose-4P => pyridoxal-P (module M00124, partly present)]
1. D-Erythrose 4-phosphate <=> 4-Phospho-D-erythronate. Reaction R01825. No gene is listed for this step.
2. 4-Phospho-D-erythronate <=> 2-Oxo-3-hydroxy-4-phosphobutanoate. Reaction R04210. No gene is listed for this step.
3. 2-Oxo-3-hydroxy-4-phosphobutanoate <=> O-Phospho-4-hydroxy-L-threonine. O-Phospho-4-hydroxy-L-threonine + 2-Oxoglutarate <=> 2-Oxo-3-hydroxy-4-phosphobutanoate + L-Glutamate (R05085, EC 2.6.1.52). Catalysed by phosphoserine aminotransferase: serC (SAMEA4504057_1115).
4. O-Phospho-4-hydroxy-L-threonine <=> 2-Amino-3-oxo-4-phosphonooxybutyrate. O-Phospho-4-hydroxy-L-threonine + NAD+ <=> 2-Amino-3-oxo-4-phosphonooxybutyrate + NADH + H+ (R05681, EC 1.1.1.262). Catalysed by 4-hydroxythreonine-4-phosphate dehydrogenase: pdxA (SAMEA4504057_0064).
5. 2-Amino-3-oxo-4-phosphonooxybutyrate <=> 3-Amino-2-oxopropyl phosphate. 2-Amino-3-oxo-4-phosphonooxybutyrate <=> 3-Amino-2-oxopropyl phosphate + CO2 (R07406, EC 1.1.1.262). Catalysed by 4-hydroxythreonine-4-phosphate dehydrogenase: pdxA.
6. 3-Amino-2-oxopropyl phosphate <=> Pyridoxine phosphate. 3-Amino-2-oxopropyl phosphate + 1-Deoxy-D-xylulose 5-phosphate <=> Pyridoxine phosphate + Orthophosphate + 2 H2O (R05838, EC 2.6.99.2). Catalysed by pyridoxine 5-phosphate synthase: pdxJ (SAMEA4504057_1513).
7. Pyridoxine phosphate <=> Pyridoxal phosphate. Pyridoxine phosphate + Oxygen <=> Hydrogen peroxide + Pyridoxal phosphate (R00278, EC 1.4.3.5). Catalysed by pyridoxamine 5'-phosphate oxidase: pdxH (SAMEA4504057_1380).

[Denitrification, nitrate => nitrogen (module M00529, partly present)]
1. Nitrate <=> Nitrite. Nitrite + Acceptor + H2O <=> Nitrate + Reduced acceptor (R00798, EC 1.7.99.-). Catalysed by nitrate reductase / nitrite oxidoreductase, alpha subunit: narG (SAMEA4504057_1491); nitrate reductase / nitrite oxidoreductase, beta subunit: narY (SAMEA4504057_1481); nitrate reductase gamma subunit: narI (SAMEA4504057_1479).
2. Nitrite <=> Nitric oxide. Nitric oxide + H2O + Ferricytochrome c <=> Nitrite + Ferrocytochrome c + H+ (R00783, EC 1.7.2.1). Catalysed by nitrite reductase (NO-forming): aniA (SAMEA4504057_1998). Alternatively: Nitric oxide + H2O + Oxidized azurin <=> Nitrite + Reduced azurin + H+ (R00785, EC 1.7.2.1). Catalysed by nitrite reductase (NO-forming): aniA.
3. Nitric oxide <=> Nitrous oxide. 2 Nitric oxide + 2 Ferrocytochrome c + 2 H+ <=> Nitrous oxide + 2 Ferricytochrome c + H2O (R00294, EC 1.7.2.5). Catalysed by nitric oxide reductase subunit B: nor (SAMEA4504057_1999).
4. Nitrous oxide <=> Nitrogen. Reaction R02804. No gene is listed for this step.

[Adenine ribonucleotide degradation, AMP => Urate (module M00958, partly present)]
1. AMP <=> IMP. Reaction R00181. No gene is listed for this step.
2. IMP <=> Inosine. IMP + H2O <=> Inosine + Orthophosphate (R01126, EC 3.1.3.5). Catalysed by 5'/3'-nucleotidase: surE (SAMEA4504057_1901); 5'-nucleotidase / UDP-sugar diphosphatase: ushA (SAMEA4504057_1433).
3. From the substrate of step 1: AMP <=> Adenosine. AMP + H2O <=> Adenosine + Orthophosphate (R00183, EC 3.1.3.5). Catalysed by 5'/3'-nucleotidase: surE; 5'-nucleotidase / UDP-sugar diphosphatase: ushA.
4. Adenosine <=> Inosine. Adenosine + H2O <=> Inosine + Ammonia (R01560, EC 3.5.4.4). Catalysed by purine-nucleoside/S-methyl-5'-thioadenosine phosphorylase / adenosine deaminase: yfiH (SAMEA4504057_1301).
5. Inosine <=> Hypoxanthine. Inosine + Orthophosphate <=> Hypoxanthine + alpha-D-Ribose 1-phosphate (R01863, EC 2.4.2.1). Catalysed by purine-nucleoside/S-methyl-5'-thioadenosine phosphorylase / adenosine deaminase: yfiH.
6. Hypoxanthine <=> Xanthine. Reaction R01768 or R01769. No gene is listed for this step.
7. Xanthine <=> Urate. Reaction R02103 or R02107. No gene is listed for this step.

[UDP-ManNAc3NAcA biosynthesis, UDP-GlcNAc => UDP-ManNAc3NAcA (module M01035, partly present)]
1. UDP-N-acetyl-alpha-D-glucosamine <=> UDP-N-acetyl-2-amino-2-deoxy-D-glucuronate. UDP-N-acetyl-alpha-D-glucosamine + 2 NAD+ + H2O <=> UDP-N-acetyl-2-amino-2-deoxy-D-glucuronate + 2 NADH + 2 H+ (R00421, EC 1.1.1.136). Catalysed by UDP-N-acetyl-D-glucosamine dehydrogenase: tuaD (SAMEA4504057_0082).
2. UDP-N-acetyl-2-amino-2-deoxy-D-glucuronate <=> UDP-2-acetamido-2-deoxy-alpha-D-ribo-hex-3-uluronate. UDP-N-acetyl-2-amino-2-deoxy-D-glucuronate + NAD+ <=> UDP-2-acetamido-2-deoxy-alpha-D-ribo-hex-3-uluronate + NADH + H+ (R10140, EC 1.1.1.335). Catalysed by UDP-N-acetyl-2-amino-2-deoxyglucuronate dehydrogenase: iolG (SAMEA4504057_0083).
3. UDP-2-acetamido-2-deoxy-alpha-D-ribo-hex-3-uluronate <=> UDP-2-acetamido-3-amino-2,3-dideoxy-alpha-D-glucuronate. UDP-2-acetamido-2-deoxy-alpha-D-ribo-hex-3-uluronate + L-Glutamate <=> UDP-2-acetamido-3-amino-2,3-dideoxy-alpha-D-glucuronate + 2-Oxoglutarate (R10141, EC 2.6.1.98). Catalysed by UDP-2-acetamido-2-deoxy-ribo-hexuluronate aminotransferase: pglC_1 (SAMEA4504057_0086).
4. UDP-2-acetamido-3-amino-2,3-dideoxy-alpha-D-glucuronate <=> UDP-2,3-diacetamido-2,3-dideoxy-alpha-D-glucuronate. Acetyl-CoA + UDP-2-acetamido-3-amino-2,3-dideoxy-alpha-D-glucuronate <=> CoA + UDP-2,3-diacetamido-2,3-dideoxy-alpha-D-glucuronate (R10100, EC 2.3.1.201). Catalysed by UDP-2-acetamido-3-amino-2,3-dideoxy-glucuronate N-acetyltransferase: dapH (SAMEA4504057_0085).
5. UDP-2,3-diacetamido-2,3-dideoxy-alpha-D-glucuronate <=> UDP-2,3-diacetamido-2,3-dideoxy-alpha-D-mannuronate. Reaction R09600. No gene is listed for this step.

[Polyamine biosynthesis, arginine => agmatine => putrescine => spermidine (module M00133, partly present)]
1. L-Arginine <=> Agmatine. L-Arginine <=> Agmatine + CO2 (R00566, EC 4.1.1.19). Catalysed by arginine decarboxylase: speA (SAMEA4504057_0608).
2. Agmatine <=> Putrescine. Agmatine + H2O <=> Putrescine + Urea (R01157, EC 3.5.3.11). Catalysed by agmatinase: speB (SAMEA4504057_1499).
3. New starting compound: S-Adenosyl-L-methionine <=> S-Adenosylmethioninamine. Reaction R00178. No gene is listed for this step.
4. S-Adenosylmethioninamine + Putrescine <=> Spermidine. S-Adenosylmethioninamine + Putrescine <=> 5'-Methylthioadenosine + Spermidine (R01920, EC 2.5.1.16). Catalysed by spermidine synthase: speE (SAMEA4504057_1728).

[Pantothenate biosynthesis, valine/L-aspartate => pantothenate (module M00119, partly present)]
1. L-Valine <=> 3-Methyl-2-oxobutanoic acid. Reaction R01214 (ilvE), as in step 5 of module M00019.
2. 3-Methyl-2-oxobutanoic acid <=> 2-Dehydropantoate. 5,10-Methylenetetrahydrofolate + 3-Methyl-2-oxobutanoic acid + H2O <=> Tetrahydrofolate + 2-Dehydropantoate (R01226, EC 2.1.2.11). Catalysed by 3-methyl-2-oxobutanoate hydroxymethyltransferase: panB (SAMEA4504057_1220).
3. 2-Dehydropantoate <=> (R)-Pantoate. Reaction R02472. No gene is listed for this step.
4. New starting compound: L-Aspartate <=> beta-Alanine. L-Aspartate <=> beta-Alanine + CO2 (R00489, EC 4.1.1.11). Catalysed by aspartate 1-decarboxylase: panD (SAMEA4504057_0952).
5. (R)-Pantoate + beta-Alanine <=> Pantothenate. Reaction R02473. No gene is listed for this step.

[Assimilatory sulfate reduction, sulfate => H2S (module M00176, partly present)]
1. Sulfate <=> Adenylyl sulfate. ATP + Sulfate <=> Diphosphate + Adenylyl sulfate (R00529, EC 2.7.7.4). Catalysed by sulfate adenylyltransferase subunit 1: cysN (SAMEA4504057_1162); sulfate adenylyltransferase subunit 2: cysD (SAMEA4504057_1987).
2. Adenylyl sulfate <=> 3'-Phosphoadenylyl sulfate. Reaction R00509. No gene is listed for this step.
3. 3'-Phosphoadenylyl sulfate <=> Sulfite. Thioredoxin + 3'-Phosphoadenylyl sulfate <=> Thioredoxin disulfide + Sulfite + Adenosine 3',5'-bisphosphate (R02021, EC 1.8.4.8). Catalysed by phosphoadenosine phosphosulfate reductase: cysH (SAMEA4504057_1832).
4. Sulfite <=> Hydrogen sulfide. Hydrogen sulfide + 3 NADP+ + 3 H2O <=> Sulfite + 3 NADPH + 3 H+ (R00858, EC 1.8.1.2). Catalysed by sulfite reductase (NADPH) flavoprotein alpha-component: cysJ (SAMEA4504057_1498); sulfite reductase (NADPH) hemoprotein beta-component: cysI (SAMEA4504057_1669).

[Isoleucine biosynthesis, pyruvate => 2-oxobutanoate (module M00535, partly present)]
1. Pyruvate <=> (R)-2-Methylmalate. Reaction R07399. No gene is listed for this step.
2. (R)-2-Methylmalate <=> 2-Methylmaleate. (R)-2-Methylmalate <=> 2-Methylmaleate + H2O (R03896, EC 4.2.1.35). Catalysed by 3-isopropylmalate/(R)-2-methylmalate dehydratase large subunit: leuC; 3-isopropylmalate/(R)-2-methylmalate dehydratase small subunit: leuD1.
3. 2-Methylmaleate <=> D-erythro-3-Methylmalate. 2-Methylmaleate + H2O <=> D-erythro-3-Methylmalate (R03898, EC 4.2.1.35). Catalysed by 3-isopropylmalate/(R)-2-methylmalate dehydratase large subunit: leuC; 3-isopropylmalate/(R)-2-methylmalate dehydratase small subunit: leuD1.
4. D-erythro-3-Methylmalate <=> 2-Oxobutanoate. 2-Oxobutanoate + CO2 + NADH + H+ <=> D-erythro-3-Methylmalate + NAD+ (R00994, EC 1.1.1.85). Catalysed by 3-isopropylmalate dehydrogenase: leuB.

[Cysteine biosynthesis, methionine => cysteine (module M00609, partly present)]
1. L-Methionine <=> S-Adenosyl-L-methionine. Orthophosphate + Diphosphate + S-Adenosyl-L-methionine <=> ATP + L-Methionine + H2O (R00177, EC 2.5.1.6). Catalysed by S-adenosylmethionine synthetase: metK (SAMEA4504057_0697).
2. S-Adenosyl-L-methionine <=> S-Adenosyl-L-homocysteine. Reaction R10404. No gene is listed for this step.
3. S-Adenosyl-L-homocysteine <=> S-Ribosyl-L-homocysteine. S-Adenosyl-L-homocysteine + H2O <=> S-Ribosyl-L-homocysteine + Adenine (R00194, EC 3.2.2.9). Catalysed by adenosylhomocysteine nucleosidase: mtnN (SAMEA4504057_1761).
4. S-Ribosyl-L-homocysteine <=> L-Homocysteine. S-Ribosyl-L-homocysteine <=> (S)-4,5-Dihydroxypentane-2,3-dione + L-Homocysteine (R01291, EC 4.4.1.21). Catalysed by S-ribosylhomocysteine lyase: luxS (SAMEA4504057_0777).
5. L-Homocysteine <=> L-Cystathionine. Reaction R10305. No gene is listed for this step.
6. L-Cystathionine <=> L-Cysteine. Reaction R01001. No gene is listed for this step.

[Hydroxyproline degradation, trans-4-hydroxy-L-proline => 2-oxoglutarate (module M00948, partly present)]
1. Hydroxyproline <=> cis-4-Hydroxy-D-proline (R03296, EC 5.1.1.8). Catalysed by 4-hydroxyproline epimerase: SAMEA4504057_0104.
2. cis-4-Hydroxy-D-proline <=> 1-Pyrroline-4-hydroxy-2-carboxylate. cis-4-Hydroxy-D-proline + Acceptor <=> 1-Pyrroline-4-hydroxy-2-carboxylate + Reduced acceptor (R11428, EC 1.5.99.-). Catalysed by D-hydroxyproline dehydrogenase: thiO_2 (SAMEA4504057_0103).
3. 1-Pyrroline-4-hydroxy-2-carboxylate <=> 2,5-Dioxopentanoate. Reaction R02280. No gene is listed for this step.
4. 2,5-Dioxopentanoate <=> 2-Oxoglutarate. 2,5-Dioxopentanoate + NADP+ + H2O <=> 2-Oxoglutarate + NADPH + H+ (R00264, EC 1.2.1.3). Catalysed by aldehyde dehydrogenase (NAD+): aldA_3 (SAMEA4504057_1557).

[Thiamine salvage pathway, HMP/HET => TMP (module M00899, partly present)]
1. 5-(2-Hydroxyethyl)-4-methylthiazole <=> 4-Methyl-5-(2-phosphooxyethyl)thiazole. Reaction R04448. No gene is listed for this step.
2. New starting compound: 4-Amino-5-hydroxymethyl-2-methylpyrimidine <=> 4-Amino-2-methyl-5-(phosphooxymethyl)pyrimidine. ATP + 4-Amino-5-hydroxymethyl-2-methylpyrimidine <=> ADP + 4-Amino-2-methyl-5-(phosphooxymethyl)pyrimidine (R03471, EC 2.7.1.49). Catalysed by hydroxymethylpyrimidine/phosphomethylpyrimidine kinase: thiD.
3. 4-Amino-2-methyl-5-(phosphooxymethyl)pyrimidine <=> 4-Amino-5-hydroxymethyl-2-methylpyrimidine diphosphate. Reaction R04509 (thiD), as in step 7 of module M00895.
4. 4-Amino-5-hydroxymethyl-2-methylpyrimidine diphosphate + 4-Methyl-5-(2-phosphooxyethyl)thiazole <=> Thiamin monophosphate. 4-Amino-5-hydroxymethyl-2-methylpyrimidine diphosphate + 4-Methyl-5-(2-phosphooxyethyl)thiazole <=> Diphosphate + Thiamin monophosphate (R03223, EC 2.5.1.3). Catalysed by thiamine-phosphate pyrophosphorylase: thiE.

[Serine biosynthesis, glycerate-3P => serine (module M00020, partly present)]
1. 3-Phospho-D-glycerate <=> 3-Phosphonooxypyruvate. Reaction R01513. No gene is listed for this step.
2. 3-Phosphonooxypyruvate <=> O-Phospho-L-serine. O-Phospho-L-serine + 2-Oxoglutarate <=> 3-Phosphonooxypyruvate + L-Glutamate (R04173, EC 2.6.1.52). Catalysed by phosphoserine aminotransferase: serC.
3. O-Phospho-L-serine <=> L-Serine. O-Phospho-L-serine + H2O <=> L-Serine + Orthophosphate (R00582, EC 3.1.3.3). Catalysed by phosphoserine phosphatase: serB (SAMEA4504057_1813).

[C10-C20 isoprenoid biosynthesis, bacteria (module M00364, partly present)]
1. Dimethylallyl diphosphate + Isopentenyl diphosphate <=> Geranyl diphosphate. Dimethylallyl diphosphate + Isopentenyl diphosphate <=> Diphosphate + Geranyl diphosphate (R01658, EC 2.5.1.1). Catalysed by farnesyl diphosphate synthase: ispA (SAMEA4504057_0302).
2. Geranyl diphosphate + Isopentenyl diphosphate <=> trans,trans-Farnesyl diphosphate. Geranyl diphosphate + Isopentenyl diphosphate <=> Diphosphate + trans,trans-Farnesyl diphosphate (R02003, EC 2.5.1.10). Catalysed by farnesyl diphosphate synthase: ispA.
3. trans,trans-Farnesyl diphosphate + Isopentenyl diphosphate <=> Geranylgeranyl diphosphate. Reaction R02061. No gene is listed for this step.

[Guanine ribonucleotide degradation, GMP => Urate (module M00959, partly present)]
1. GMP <=> Guanosine. GMP + H2O <=> Guanosine + Orthophosphate (R01227, EC 3.1.3.5). Catalysed by 5'/3'-nucleotidase: surE; 5'-nucleotidase / UDP-sugar diphosphatase: ushA.
2. Guanosine <=> Guanine. Guanosine + Orthophosphate <=> Guanine + alpha-D-Ribose 1-phosphate (R02147, EC 2.4.2.1). Catalysed by purine-nucleoside/S-methyl-5'-thioadenosine phosphorylase / adenosine deaminase: yfiH.
3. Guanine <=> Xanthine. Reaction R01676. No gene is listed for this step.
4. Xanthine <=> Urate. Reaction R02103 or R02107. No gene is listed for this step.

[GDP-DDmanHep biosynthesis, sedoheptulose-7P => GDP-DDmanHep (module M01028, partly present)]
1. Sedoheptulose 7-phosphate <=> D-glycero-alpha-D-manno-Heptose 7-phosphate (R09769, EC 5.3.1.28). Catalysed by D-sedoheptulose 7-phosphate isomerase: gmhA.
2. D-glycero-alpha-D-manno-Heptose 7-phosphate <=> D-glycero-alpha-D-manno-Heptose 1,7-bisphosphate. Reaction R09770. No gene is listed for this step.
3. D-glycero-alpha-D-manno-Heptose 1,7-bisphosphate <=> D-glycero-alpha-D-manno-Heptose 1-phosphate. D-glycero-alpha-D-manno-Heptose 1,7-bisphosphate + H2O <=> D-glycero-alpha-D-manno-Heptose 1-phosphate + Orthophosphate (R09771, EC 3.1.3.83). Catalysed by D-glycero-D-manno-heptose 1,7-bisphosphate phosphatase: gmhB.
4. D-glycero-alpha-D-manno-Heptose 1-phosphate <=> GDP-D-glycero-alpha-D-manno-heptose. Reaction R09772. No gene is listed for this step.

[Further reactions]
* 3-Oxopropanoate <=> 3-Hydroxypropanoate. 3-Hydroxypropanoate + NADP+ <=> 3-Oxopropanoate + NADPH + H+ (R09289, EC 1.1.1.-). Catalysed by 3-hydroxy acid dehydrogenase / malonic semialdehyde reductase: ydfG (SAMEA4504057_0010).
* 2-Oxoglutarate <=> L-Glutamate. L-Glutamate + NADP+ + H2O <=> 2-Oxoglutarate + Ammonia + NADPH + H+ (R00248, EC 1.4.1.4). Catalysed by glutamate dehydrogenase (NADP+): gdhA (SAMEA4504057_0612).
* 5'-Methylthioadenosine <=> 5-Methylthio-D-ribose. 5'-Methylthioadenosine + H2O <=> Adenine + 5-Methylthio-D-ribose (R01401, EC 3.2.2.9). Catalysed by adenosylhomocysteine nucleosidase: mtnN.
* 5'-Methylthioadenosine <=> S-Methyl-5-thio-D-ribose 1-phosphate. 5'-Methylthioadenosine + Orthophosphate <=> Adenine + S-Methyl-5-thio-D-ribose 1-phosphate (R01402, EC 2.4.2.28). Catalysed by purine-nucleoside/S-methyl-5'-thioadenosine phosphorylase / adenosine deaminase: yfiH.
* 4-Methylthio-2-oxobutanoic acid <=> L-Methionine. 4-Methylthio-2-oxobutanoic acid + L-Glutamate <=> L-Methionine + 2-Oxoglutarate (R07396, EC 2.6.1.57). Catalysed by aromatic-amino-acid transaminase: tyrB.
* Geranylgeranyl diphosphate <=> Prephytoene diphosphate. 2 Geranylgeranyl diphosphate <=> Diphosphate + Prephytoene diphosphate (R02065, EC 2.5.1.32). Catalysed by 15-cis-phytoene synthase: crtM_1 (SAMEA4504057_1350).
* Prephytoene diphosphate <=> 15-cis-Phytoene. Prephytoene diphosphate <=> Diphosphate + 15-cis-Phytoene (R04218, EC 2.5.1.32). Catalysed by 15-cis-phytoene synthase: crtM_1.
* trans-Anhydromevalonate 5-phosphate <=> Isopentenyl phosphate. trans-Anhydromevalonate 5-phosphate <=> Isopentenyl phosphate + CO2 (R12895, EC 4.1.1.126). Catalysed by flavin prenyltransferase: SAMEA4504057_1866.
* (5S,6S)-6-Amino-5-hydroxycyclohexa-1,3-diene-1-carboxylate <=> (1R,6S)-6-Amino-5-oxocyclohex-2-ene-1-carboxylate (R09707, EC 5.3.3.17). Catalysed by trans-2,3-dihydro-3-hydroxyanthranilate isomerase: phzF (SAMEA4504057_0357).
* 5-Oxopentanoate <=> Glutarate. 5-Oxopentanoate + NAD+ + H2O <=> Glutarate + NADH + H+ (R02401, EC 1.2.1.20). Catalysed by succinate-semialdehyde dehydrogenase / glutarate-semialdehyde dehydrogenase: gabD (SAMEA4504057_2063).
* L-Lysine <=> D-Lysine (R00460, EC 5.1.1.10). Catalysed by amino-acid racemase: ygeA (SAMEA4504057_0867).
* Hydroxypyruvate <=> D-Glycerate. D-Glycerate + NAD+ <=> Hydroxypyruvate + NADH + H+ (R01388, EC 1.1.1.29). Catalysed by glycerate dehydrogenase: SAMEA4504057_0346.
* 2-Phosphoglycolate <=> Glycolate. 2-Phosphoglycolate + H2O <=> Glycolate + Orthophosphate (R01334, EC 3.1.3.18). Catalysed by phosphoglycolate phosphatase: ppaX (SAMEA4504057_0054), gph_2 (SAMEA4504057_1113).
* 1,4-Dihydroxy-2-naphthoate + all-trans-Polyprenyl diphosphate <=> Demethylmenaquinol. all-trans-Polyprenyl diphosphate + 1,4-Dihydroxy-2-naphthoate <=> Demethylmenaquinol + Diphosphate + CO2 (R10757, EC 2.5.1.74). Catalysed by 1,4-dihydroxy-2-naphthoate polyprenyltransferase: menA (SAMEA4504057_0560).
* Demethylmenaquinol <=> Menaquinol. Demethylmenaquinol + S-Adenosyl-L-methionine <=> Menaquinol + S-Adenosyl-L-homocysteine (R09736, EC 2.1.1.163). Catalysed by demethylmenaquinone methyltransferase / 2-methoxy-6-polyprenyl-1,4-benzoquinol methylase: ubiE_2.
* 3,4-Dihydroxy-L-phenylalanine <=> 4,5-seco-Dopa. 3,4-Dihydroxy-L-phenylalanine + Oxygen <=> 4,5-seco-Dopa (R08836, EC 1.13.11.-). Catalysed by 4,5-DOPA dioxygenase extradiol: ygiD (SAMEA4504057_1529).
* Coproporphyrin III <=> Fe-coproporphyrin III. Fe-coproporphyrin III + 2 H+ <=> Coproporphyrin III + Fe2+ (R11329, EC 4.99.1.9). Catalysed by protoporphyrin/coproporphyrin ferrochelatase: hemH.
* Nicotinate D-ribonucleotide <=> Deamino-NAD+. ATP + Nicotinate D-ribonucleotide <=> Diphosphate + Deamino-NAD+ (R03005, EC 2.7.7.18). Catalysed by nicotinate-nucleotide adenylyltransferase: nadD (SAMEA4504057_0068).
* Deamino-NAD+ <=> NAD+. ATP + Deamino-NAD+ + Ammonia <=> AMP + Diphosphate + NAD+ (R00189, EC 6.3.1.5). Catalysed by NAD+ synthase: nadE (SAMEA4504057_1579).
* L-Leucine <=> 4-Methyl-2-oxopentanoate. L-Leucine + 2-Oxoglutarate <=> 4-Methyl-2-oxopentanoate + L-Glutamate (R01090, EC 2.6.1.42). Catalysed by branched-chain amino acid aminotransferase: ilvE.
* D-Mannose 6-phosphate <=> D-Mannose 1-phosphate (R01818, EC 5.4.2.8). Catalysed by phosphomannomutase / phosphoglucomutase: algC.
* Oxaloacetate <=> L-Aspartate. L-Aspartate + 2-Oxoglutarate <=> Oxaloacetate + L-Glutamate (R00355, EC 2.6.1.1). Catalysed by aspartate aminotransferase: aspC.
* Anthraniloyl-CoA <=> 2-Methylquinolin-4-ol. Anthraniloyl-CoA + 2 Malonyl-CoA <=> 2-Methylquinolin-4-ol + 3 CO2 + 3 CoA (R12049, EC 2.3.1.-). Catalysed by acyl carrier protein: SAMEA4504057_1213.
* Indoleglycerol phosphate <=> Indole. Indoleglycerol phosphate <=> Indole + D-Glyceraldehyde 3-phosphate (R02340, EC 4.2.1.20). Catalysed by tryptophan synthase alpha chain: trpA; tryptophan synthase beta chain: trpB_1, trpB_2.
* 2-Aminomuconate semialdehyde <=> 2-Aminomuconate. 2-Aminomuconate semialdehyde + NAD+ + H2O <=> 2-Aminomuconate + H+ + NADH (R03889, EC 1.2.1.32). Catalysed by aminomuconate-semialdehyde/2-hydroxymuconate-6-semialdehyde dehydrogenase: aldA_1.
* 5,10-Methylenetetrahydrofolate <=> 5-Methyltetrahydrofolate. 5-Methyltetrahydrofolate + NAD+ <=> 5,10-Methylenetetrahydrofolate + NADH + H+ (R07168, EC 1.5.1.54). Catalysed by methylenetetrahydrofolate reductase (NADH): metF (SAMEA4504057_1307).
* Thiamin monophosphate <=> Thiamine. Thiamin monophosphate + H2O <=> Thiamine + Orthophosphate (R02135, EC 3.1.3.100). Catalysed by ribosome biogenesis GTPase / thiamine phosphate phosphatase: rsgA (SAMEA4504057_0338).
* UDP-N-acetyl-alpha-D-glucosamine <=> UDP-2-acetamido-4-dehydro-2,6-dideoxyglucose. UDP-N-acetyl-alpha-D-glucosamine <=> UDP-2-acetamido-4-dehydro-2,6-dideoxyglucose + H2O (R10266, EC 4.2.1.135). Catalysed by UDP-N-acetylglucosamine 4,6-dehydratase: capD (SAMEA4504057_0096).
* 2-trans,6-trans-Farnesal <=> Farnesoic acid. 2-trans,6-trans-Farnesal + NAD+ + H2O <=> Farnesoic acid + NADH + H+ (R08146, EC 1.2.1.3). Catalysed by aldehyde dehydrogenase (NAD+): aldA_3.
* L-Threonine <=> 2-Oxobutanoate. L-Threonine <=> 2-Oxobutanoate + Ammonia (R00996, EC 4.3.1.19). Catalysed by threonine dehydratase: ilvA (SAMEA4504057_1495).
* (Gal)1 (GlcNAc)2 (S)1 <=> (Gal)1 (GlcNAc)1 (S)1. G13074 + H2O <=> G01391 + N-Acetyl-D-glucosamine (R07809, EC 3.2.1.52). Catalysed by hexosaminidase: strH (SAMEA4504057_2195).
* (Gal)1 (GlcNAc)2 (S)2 <=> (Gal)1 (GlcNAc)1 (S)1. G13073 + H2O <=> G01391 + N-Acetyl-D-glucosamine 6-sulfate (R07810, EC 3.2.1.52). Catalysed by hexosaminidase: strH.
* 7,8-Dihydroneopterin 3'-triphosphate <=> 6-Pyruvoyltetrahydropterin. 7,8-Dihydroneopterin 3'-triphosphate <=> 6-Pyruvoyltetrahydropterin + Triphosphate (R04286, EC 4.2.3.12). Catalysed by 6-pyruvoyltetrahydropterin/6-carboxytetrahydropterin synthase: SAMEA4504057_0889.
* Ammonia <=> L-Glutamine. ATP + L-Glutamate + Ammonia <=> ADP + Orthophosphate + L-Glutamine (R00253, EC 6.3.1.2). Catalysed by glutamine synthetase: glnA (SAMEA4504057_0578).
* (2R)-3-Sulfolactate <=> 3-Sulfopyruvate. (2R)-3-Sulfolactate + NAD+ <=> 3-Sulfopyruvate + NADH + H+ (R07136, EC 1.1.1.37). Catalysed by malate dehydrogenase: mdh.
* Reduced FMN <=> FMN. Reduced FMN + NAD+ <=> FMN + NADH + H+ (R05705, EC 1.5.1.36, 1.5.1.39). Catalysed by flavin reductase (NADH): hpaC (SAMEA4504057_0425); FMN reductase [NAD(P)H]: nfrA2 (SAMEA4504057_1390).
* L-Serine <=> Pyruvate. L-Serine <=> Pyruvate + Ammonia (R00220, EC 4.3.1.19). Catalysed by threonine dehydratase: ilvA.
* 3-Aminopropanal <=> beta-Alanine. 3-Aminopropanal + NAD+ + H2O <=> beta-Alanine + NADH + H+ (R00904, EC 1.2.1.3). Catalysed by aldehyde dehydrogenase (NAD+): aldA_3.
* 8-Amino-7-(carboxyamino)nonanoate <=> Dethiobiotin. 8-Amino-7-(carboxyamino)nonanoate + ATP <=> Dethiobiotin + ADP + Orthophosphate (R12934, EC 6.3.3.3). Catalysed by dethiobiotin synthetase: bioD.
* CDP-4-dehydro-6-deoxy-D-glucose <=> CDP-4-dehydro-3,6-dideoxy-D-glucose. CDP-4-dehydro-3,6-dideoxy-D-glucose + NAD+ + H2O <=> CDP-4-dehydro-6-deoxy-D-glucose + NADH + H+ (R03391, EC 1.17.1.1). Catalysed by CDP-4-dehydro-6-deoxyglucose reductase, E3: ascD (SAMEA4504057_1599).
* CDP-4-dehydro-6-deoxy-D-glucose <=> CDP-4-dehydro-3,6-dideoxy-D-glucose. CDP-4-dehydro-3,6-dideoxy-D-glucose + NADP+ + H2O <=> CDP-4-dehydro-6-deoxy-D-glucose + NADPH + H+ (R03392, EC 1.17.1.1). Catalysed by CDP-4-dehydro-6-deoxyglucose reductase, E3: ascD.
* S-Adenosyl-L-methionine <=> S-Adenosyl-L-homocysteine. S-Adenosyl-L-methionine + DNA cytosine <=> S-Adenosyl-L-homocysteine + 5-Methylcytosine in DNA (R04858, EC 2.1.1.37). Catalysed by DNA (cytosine-5)-methyltransferase 1: dcm (SAMEA4504057_0185), bspRIM_1 (SAMEA4504057_0766), bspRIM_2 (SAMEA4504057_1321).
* 1D-myo-Inositol 3-phosphate <=> myo-Inositol. 1D-myo-Inositol 3-phosphate + H2O <=> myo-Inositol + Orthophosphate (R01187, EC 3.1.3.25). Catalysed by myo-inositol-1(or 4)-monophosphatase: suhB_1 (SAMEA4504057_1934), suhB_2 (SAMEA4504057_2182).
* N4-Acetylaminobutanal <=> 4-Acetamidobutanoate. N4-Acetylaminobutanal + NAD+ + H2O <=> 4-Acetamidobutanoate + NADH + H+ (R05050, EC 1.2.1.3). Catalysed by aldehyde dehydrogenase (NAD+): aldA_3.
* gamma-Glutamyl-gamma-aminobutyraldehyde <=> 4-(L-gamma-Glutamylamino)butanoate. gamma-Glutamyl-gamma-aminobutyraldehyde + NAD+ + H2O <=> 4-(L-gamma-Glutamylamino)butanoate + NADH + H+ (R07417, EC 1.2.1.99). Catalysed by 4-(gamma-glutamylamino)butanal dehydrogenase: puuC (SAMEA4504057_0101).
* gamma-Glutamyl-gamma-aminobutyraldehyde <=> 4-(L-gamma-Glutamylamino)butanoate. gamma-Glutamyl-gamma-aminobutyraldehyde + NADP+ + H2O <=> 4-(L-gamma-Glutamylamino)butanoate + NADPH + H+ (R07418, EC 1.2.1.99). Catalysed by 4-(gamma-glutamylamino)butanal dehydrogenase: puuC.
* (S)-Malate <=> Pyruvate + CO2. (S)-Malate + NADP+ <=> Pyruvate + CO2 + NADPH + H+ (R00216, EC 1.1.1.40). Catalysed by malate dehydrogenase (oxaloacetate-decarboxylating)(NADP+): maeB (SAMEA4504057_1300).
* 1-Acyl-sn-glycerol 3-phosphate <=> Phosphatidate. Phosphatidate + CoA <=> 1-Acyl-sn-glycerol 3-phosphate + Acyl-CoA (R02241, EC 2.3.1.51). Catalysed by 1-acyl-sn-glycerol-3-phosphate acyltransferase: plsC_1 (SAMEA4504057_0844), plsC_2 (SAMEA4504057_1389), plsC_3 (SAMEA4504057_2213).
* (S)-1-Pyrroline-5-carboxylate <=> L-Proline. L-Proline + NAD+ <=> (S)-1-Pyrroline-5-carboxylate + NADH + H+ (R01248, EC 1.5.1.2). Catalysed by pyrroline-5-carboxylate reductase: proC.
* Succinate semialdehyde <=> Succinate. Succinate semialdehyde + NAD+ + H2O <=> Succinate + NADH + H+ (R00713, EC 1.2.1.16, 1.2.1.24). Catalysed by succinate-semialdehyde dehydrogenase / glutarate-semialdehyde dehydrogenase: gabD; succinate-semialdehyde dehydrogenase: sad (SAMEA4504057_1849).
* Succinate semialdehyde <=> Succinate. Succinate semialdehyde + NADP+ + H2O <=> Succinate + NADPH + H+ (R00714, EC 1.2.1.16, 1.2.1.79). Catalysed by succinate-semialdehyde dehydrogenase / glutarate-semialdehyde dehydrogenase: gabD; succinate-semialdehyde dehydrogenase: sad.
* Prephenate <=> L-Arogenate. Oxaloacetate + L-Arogenate <=> L-Aspartate + Prephenate (R01731, EC 2.6.1.57). Catalysed by aromatic-amino-acid transaminase: tyrB.
* L-Ornithine <=> D-Ornithine (R00672, EC 5.1.1.10). Catalysed by amino-acid racemase: ygeA.
* L-Arogenate <=> L-Phenylalanine. L-Arogenate <=> L-Phenylalanine + H2O + CO2 (R00691, EC 4.2.1.51). Catalysed by chorismate mutase / prephenate dehydratase: pheA.
